Tryptophan synthesis in Leptospira interrogans serovar Copenhageni
Subsystem of Leptospira interrogans serovar Copenhageni str. Fiocruz L1-130 SEED model (ModelSEED/ProjectNotebooks), a genome-scale metabolic model of Leptospira interrogans serovar Copenhageni. It holds 9 reactions and 8 genes.

1. Chorismate pyruvate-lyase (amino-accepting), EC 4.1.3.27
   L-Glutamine + Chorismate → Pyruvate + L-Glutamate + H+ + Anthranilate  (cytosol)
   Genes: peg.565 and peg.566

2. N-(5-Phospho-D-ribosyl)anthranilate:pyrophosphate, EC 2.4.2.18
   Anthranilate + PRPP → PPi + N-5-phosphoribosyl-anthranilate  (cytosol)
   Genes: peg.2469

3. N-(5-Phospho-beta-D-ribosyl)anthranilate ketol-isomerase, EC 5.3.1.24
   N-5-phosphoribosyl-anthranilate ⇌ 1-(2-carboxyphenylamino)-1-deoxyribulose 5-phosphate  (cytosol)
   Genes: peg.1725

4. 1-(2-Carboxyphenylamino)-1-deoxy-D-ribulose-5-phosphate, EC 4.1.1.48
   H+ + 1-(2-carboxyphenylamino)-1-deoxyribulose 5-phosphate → H2O + CO2 + Indoleglycerol phosphate  (cytosol)
   Genes: peg.2703

5. L-Serine hydro-lyase (adding indoleglycerol-phosphate), EC 4.2.1.20
   L-Serine + Indoleglycerol phosphate ⇌ H2O + L-Tryptophan + Glyceraldehyde3-phosphate  (cytosol)
   Genes: peg.836 and peg.837

6. L-Serine hydro-lyase (adding indoleglycerol-phosphate), EC 4.2.1.20
   L-Serine + indol ⇌ H2O + L-Tryptophan  (cytosol)
   Genes: peg.836 and peg.837

7. (1S,2R)-1-C-(indol-3-yl)glycerol 3-phosphate, EC 4.1.2.8
   Indoleglycerol phosphate ⇌ Glyceraldehyde3-phosphate + indol  (cytosol)
   Genes: peg.836 and peg.837

8. N-(5'-Phospho-D-ribosylformimino)-5-amino-1-, EC 5.3.1.16
   phosphoribosylformiminoaicar-phosphate ⇌ phosphoribulosylformimino-AICAR-phosphate  (cytosol)
   Genes: peg.110

9. Chorismate pyruvate-lyase (amino-accepting), EC 4.1.3.27
   NH3 + Chorismate → H2O + Pyruvate + H+ + Anthranilate  (cytosol)
   Genes: peg.565 and peg.566

Genes: peg.2703, peg.836, peg.837, peg.565, peg.566, peg.110, peg.2469, peg.1725